One subsystem of AGORA2 Haemophilus influenzae PittGG, a genome-scale metabolic model of Haemophilus influenzae PittGG, version 2.01: 130 reactions and 108 genes.
Reactions are grouped by the subsystem they have in other AGORA2 strains.

1. Demand for ATP, Cytosolic
   ATP + H2O → ADP + H+ + phosphate  (cytoplasm)

2. DNA replication
   → DNA replication  (cytoplasm)
   Genes: unknown gene and Haemophilus_influenzae_PittGG__.RAST.CDS.1445 and Haemophilus_influenzae_PittGG__.RAST.CDS.1718 and (Haemophilus_influenzae_PittGG__.RAST.CDS.334 or Haemophilus_influenzae_PittGG__.RAST.CDS.335) and unknown gene and Haemophilus_influenzae_PittGG__.RAST.CDS.1106 and Haemophilus_influenzae_PittGG__.RAST.CDS.1719 and Haemophilus_influenzae_PittGG__.RAST.CDS.1646 and Haemophilus_influenzae_PittGG__.RAST.CDS.1836 and unknown gene and (Haemophilus_influenzae_PittGG__.RAST.CDS.800 or Haemophilus_influenzae_PittGG__.RAST.CDS.1188) and Haemophilus_influenzae_PittGG__.RAST.CDS.1935 and (Haemophilus_influenzae_PittGG__.RAST.CDS.1016 or Haemophilus_influenzae_PittGG__.RAST.CDS.776 or Haemophilus_influenzae_PittGG__.RAST.CDS.1004) and Haemophilus_influenzae_PittGG__.RAST.CDS.373 and (Haemophilus_influenzae_PittGG__.RAST.CDS.902 or Haemophilus_influenzae_PittGG__.RAST.CDS.903) and unknown genes and Haemophilus_influenzae_PittGG__.RAST.CDS.63 and (Haemophilus_influenzae_PittGG__.RAST.CDS.64 or Haemophilus_influenzae_PittGG__.RAST.CDS.65) and unknown gene and Haemophilus_influenzae_PittGG__.RAST.CDS.99 and Haemophilus_influenzae_PittGG__.RAST.CDS.1227

3. Protein biosynthesis
   → Protein biosynthesis  (cytoplasm)
   Genes: unknown gene and Haemophilus_influenzae_PittGG__.RAST.CDS.1503 and Haemophilus_influenzae_PittGG__.RAST.CDS.1498 and Haemophilus_influenzae_PittGG__.RAST.CDS.1647 and Haemophilus_influenzae_PittGG__.RAST.CDS.247 and Haemophilus_influenzae_PittGG__.RAST.CDS.2020 and Haemophilus_influenzae_PittGG__.RAST.CDS.1172 and Haemophilus_influenzae_PittGG__.RAST.CDS.1251 and Haemophilus_influenzae_PittGG__.RAST.CDS.1495 and Haemophilus_influenzae_PittGG__.RAST.CDS.626 and Haemophilus_influenzae_PittGG__.RAST.CDS.1501 and Haemophilus_influenzae_PittGG__.RAST.CDS.1674 and Haemophilus_influenzae_PittGG__.RAST.CDS.1486 and Haemophilus_influenzae_PittGG__.RAST.CDS.1636 and Haemophilus_influenzae_PittGG__.RAST.CDS.722 and unknown gene and (Haemophilus_influenzae_PittGG__.RAST.CDS.277 or Haemophilus_influenzae_PittGG__.RAST.CDS.278) and Haemophilus_influenzae_PittGG__.RAST.CDS.1675 and Haemophilus_influenzae_PittGG__.RAST.CDS.1514 and Haemophilus_influenzae_PittGG__.RAST.CDS.1499 and Haemophilus_influenzae_PittGG__.RAST.CDS.1505 and Haemophilus_influenzae_PittGG__.RAST.CDS.2049 and Haemophilus_influenzae_PittGG__.RAST.CDS.1300 and Haemophilus_influenzae_PittGG__.RAST.CDS.1510 and Haemophilus_influenzae_PittGG__.RAST.CDS.1690 and Haemophilus_influenzae_PittGG__.RAST.CDS.101 and Haemophilus_influenzae_PittGG__.RAST.CDS.1509 and Haemophilus_influenzae_PittGG__.RAST.CDS.882 and Haemophilus_influenzae_PittGG__.RAST.CDS.1490 and Haemophilus_influenzae_PittGG__.RAST.CDS.676 and Haemophilus_influenzae_PittGG__.RAST.CDS.936 and unknown gene and Haemophilus_influenzae_PittGG__.RAST.CDS.1283 and Haemophilus_influenzae_PittGG__.RAST.CDS.1506 and Haemophilus_influenzae_PittGG__.RAST.CDS.1599 and Haemophilus_influenzae_PittGG__.RAST.CDS.1725 and Haemophilus_influenzae_PittGG__.RAST.CDS.1489 and Haemophilus_influenzae_PittGG__.RAST.CDS.276 and Haemophilus_influenzae_PittGG__.RAST.CDS.1487 and Haemophilus_influenzae_PittGG__.RAST.CDS.1687 and Haemophilus_influenzae_PittGG__.RAST.CDS.1494 and Haemophilus_influenzae_PittGG__.RAST.CDS.1504 and Haemophilus_influenzae_PittGG__.RAST.CDS.1488 and Haemophilus_influenzae_PittGG__.RAST.CDS.1507 and Haemophilus_influenzae_PittGG__.RAST.CDS.216 and Haemophilus_influenzae_PittGG__.RAST.CDS.1502 and Haemophilus_influenzae_PittGG__.RAST.CDS.1492 and Haemophilus_influenzae_PittGG__.RAST.CDS.217 and Haemophilus_influenzae_PittGG__.RAST.CDS.589 and Haemophilus_influenzae_PittGG__.RAST.CDS.1284 and Haemophilus_influenzae_PittGG__.RAST.CDS.1202 and Haemophilus_influenzae_PittGG__.RAST.CDS.1204 and Haemophilus_influenzae_PittGG__.RAST.CDS.1044 and Haemophilus_influenzae_PittGG__.RAST.CDS.1493 and Haemophilus_influenzae_PittGG__.RAST.CDS.725 and Haemophilus_influenzae_PittGG__.RAST.CDS.1496 and Haemophilus_influenzae_PittGG__.RAST.CDS.146 and Haemophilus_influenzae_PittGG__.RAST.CDS.1465 and Haemophilus_influenzae_PittGG__.RAST.CDS.1650 and Haemophilus_influenzae_PittGG__.RAST.CDS.1511 and Haemophilus_influenzae_PittGG__.RAST.CDS.256 and Haemophilus_influenzae_PittGG__.RAST.CDS.287 and Haemophilus_influenzae_PittGG__.RAST.CDS.1299 and Haemophilus_influenzae_PittGG__.RAST.CDS.1201 and Haemophilus_influenzae_PittGG__.RAST.CDS.1500 and Haemophilus_influenzae_PittGG__.RAST.CDS.1598 and Haemophilus_influenzae_PittGG__.RAST.CDS.1961 and (Haemophilus_influenzae_PittGG__.RAST.CDS.177 or Haemophilus_influenzae_PittGG__.RAST.CDS.989 or Haemophilus_influenzae_PittGG__.RAST.CDS.317) and Haemophilus_influenzae_PittGG__.RAST.CDS.1296 and Haemophilus_influenzae_PittGG__.RAST.CDS.1187 and Haemophilus_influenzae_PittGG__.RAST.CDS.1491 and Haemophilus_influenzae_PittGG__.RAST.CDS.834 and Haemophilus_influenzae_PittGG__.RAST.CDS.257 and Haemophilus_influenzae_PittGG__.RAST.CDS.1644 and Haemophilus_influenzae_PittGG__.RAST.CDS.1524 and unknown gene and Haemophilus_influenzae_PittGG__.RAST.CDS.1512

4. RNA transcription
   → RNA transcription  (cytoplasm)
   Genes: Haemophilus_influenzae_PittGG__.RAST.CDS.311 and unknown gene and Haemophilus_influenzae_PittGG__.RAST.CDS.1171 and Haemophilus_influenzae_PittGG__.RAST.CDS.1189 and Haemophilus_influenzae_PittGG__.RAST.CDS.2024 and Haemophilus_influenzae_PittGG__.RAST.CDS.1726 and Haemophilus_influenzae_PittGG__.RAST.CDS.1513 and unknown gene and Haemophilus_influenzae_PittGG__.RAST.CDS.507 and unknown gene and Haemophilus_influenzae_PittGG__.RAST.CDS.1170 and Haemophilus_influenzae_PittGG__.RAST.CDS.723 and Haemophilus_influenzae_PittGG__.RAST.CDS.58

Boundary reactions, cytoplasm, leaves the system: 4-Hydroxy-benzyl alcohol; 5-deoxyribose; 5-Methylthio-D-ribose; glycolaldehyde.

Boundary reactions, cytoplasm, both ways: 4,5-dihydroxy-2,3-pentanedione; Produced biomass.

Boundary reactions, extracellular, both ways: meso-2,6-Diaminoheptanedioate; 4-Aminobenzoate; Acetate; Acetoacetate; N-acetyl-D-glucosamine; N-acetylneuraminate; Adenine; Adenosylcobalamin; L-alanine; L-alanyl-L-aspartate; L-alanyl-L-glutamine; L-alanyl-L-glutamate; L-alanylglycine; L-alanyl-L-histidine; L-alanyl-L-leucine; L-alanyl-L-threonine; Arbutin; L-arginine; L-asparagine; L-aspartate; Butyrate; calcium(2+); Cob(I)alamin; Cob(II)alamin; Cadmium; L-cysteinylglycine; Choline; Chloride; Carbon dioxide; Co2+; Cu2+; L-cysteine; 2-deoxy-D-ribose; Fe2+; Fe3+; Folate; Formate; D-Fructose; Fumarate; D-Galactose; galactitol; D-Glucosamine; glycolaldehyde; D-glucose; L-glutamine; L-glutamate; Glycine; Glycyl-L-asparagine; Glycyl-L-aspartate; Glycerol; Glycerol 3-phosphate; Gly-Cys; Glycyl-L-glutamine; Glycyl-L-glutamate; Glycylleucine; Glycyl-L-methionine; Glycylphenylalanine; Glycylproline; Glycyl-L-tyrosine; Guanosine; proton; Water; Hydrogen sulfide; Hexadecanoate (n-C16:0); L-histidine; Hypoxanthine; L-isoleucine; Indole; Inosine; potassium; D-lactate; L-lactate; L-leucine; L-malate; Maltose; D-Mannose; Melibiose; D-Methionine; L-methionine; L-methionyl-L-alanine; L-methionine-R-sulfoxide; L-Methionine Sulfoxide; magnesium; Mn2+; D-Mannitol; Sodium; Nicotinate; Nicotinamide; Ammonium; NMN; O2; octadecanoate (n-C18:0); Ornithine; Protoheme; hydrogenphosphate; (R)-Pantothenate; Diphosphate; Phenylpropanoate; L-proline; Putrescine; Pyruvate; D-ribose; Riboflavin; Salicin; D-glucitol; L-serine; sulfate; Spermidine; Succinate; Sucrose; Thiamin; Trehalose; L-tryptophan; tetradecanoate (n-C14:0); L-tyrosine; uracil; Urea; L-valine; aldehydo-D-xylose; Zinc.

Subsystem: Exchange/demand reaction